A KEGG organism pathway
Organism: Listeria ivanovii subsp. londoniensis WSLC 30151 (Prokaryotes > Bacteria > Bacilli > Listeria)
Genes are placed on KEGG's reference pathway by orthology. The organism may not use every step.

Reactions:
  L-Aspartate => 4-Phospho-L-aspartate. ATP + L-Aspartate <=> ADP + 4-Phospho-L-aspartate (R00480, EC 2.7.2.4). Catalysed by aspartate kinase: JL53_12750, JL53_06855, JL53_08015.
  Pyruvate + L-Aspartate 4-semialdehyde => (2S,4S)-4-Hydroxy-2,3,4,5-tetrahydrodipicolinate. L-Aspartate 4-semialdehyde + Pyruvate <=> (2S,4S)-4-Hydroxy-2,3,4,5-tetrahydrodipicolinate + H2O (R10147, EC 4.3.3.7). Catalysed by 4-hydroxy-tetrahydrodipicolinate synthase: JL53_08010.
  (2S,4S)-4-Hydroxy-2,3,4,5-tetrahydrodipicolinate => 2,3,4,5-Tetrahydrodipicolinate. 2,3,4,5-Tetrahydrodipicolinate + NAD+ + H2O <=> (2S,4S)-4-Hydroxy-2,3,4,5-tetrahydrodipicolinate + NADH + H+ (R04198, EC 1.17.1.8). Catalysed by 4-hydroxy-tetrahydrodipicolinate reductase: JL53_10625.
  (2S,4S)-4-Hydroxy-2,3,4,5-tetrahydrodipicolinate => 2,3,4,5-Tetrahydrodipicolinate. 2,3,4,5-Tetrahydrodipicolinate + NADP+ + H2O <=> (2S,4S)-4-Hydroxy-2,3,4,5-tetrahydrodipicolinate + NADPH + H+ (R04199, EC 1.17.1.8). Catalysed by 4-hydroxy-tetrahydrodipicolinate reductase: JL53_10625.

Other genes on the map:
  JL53_08020: aspartate-semialdehyde dehydrogenase [K00133; EC 1.2.1.11]

The pathway described above: Monobactam biosynthesis - Listeria ivanovii subsp. londoniensis WSLC 30151
KEGG pathway lio00261
Class: Metabolism > Biosynthesis of other secondary metabolites

Monobactams are beta-lactam antibiotics containing a monocyclic beta-lactam nucleus, which is structurally different from penicillin and cephalosporin core structures with another fused ring. This diagram shows biosynthesis of nocardicin A, a naturally occurring monobactam, via the pentapeptide formed by condensation of L-4-hydroxyphenylglycine (L-pHPG), L-arginine and L-serine. Other naturally occurring monobactams are also shown but the biosynthetic pathway is not yet fully characterized. Sulfazecin and other 3-aminomonobactamic acid derivatives are derived from serine or threonine, and tabtoxinine-beta-lactam is a phytotoxin. Aztreonam, a synthetic monobactam originally isolated as SQ 26,180 from Chromobacterium violaceum, is the first clinically used monobactam.
